EMBL GEMs Allisonella histaminiformans DSM 15230: Transport, extracellular
Organism: Allisonella histaminiformans DSM 15230
35 reactions and 21 genes.
The model file names no subsystems; reactions are grouped by the subsystem or pathway that their identifiers have in BiGG, VMH, KEGG or MetaCyc, so a group may be only a fragment of its pathway.

- Acetaldehyde [extracellular space] ⇌ Acetaldehyde [cytosol]. Acetaldehyde reversible transport, spontaneous (no gene).
- Acetate [extracellular space] + H+ [extracellular space] ⇌ Acetate [cytosol] + H+ [cytosol]. Acetate reversible transport via proton symport, no gene assigned.
- L-Alanine [extracellular space] + H+ [extracellular space] ⇌ L-Alanine [cytosol] + H+ [cytosol]. L alanine reversible transport via proton symport, encoded by WP_091363024.1 or WP_091364900.1.
- L-Alanine [extracellular space] + Sodium [extracellular space] → L-Alanine [cytosol] + Sodium [cytosol]. Alanine-Sodium symporter, encoded by WP_091365227.1.
- D Arabinose [extracellular space] ⇌ D Arabinose [cytosol]. D arabinose reversible transport, no gene assigned.
- L-Arginine [extracellular space] ⇌ L-Arginine [cytosol]. ARGtiDF, encoded by WP_091364711.1.
- Benzoate [extracellular space] ⇌ Benzoate [cytosol]. Benzoate transport (diffusion), spontaneous (no gene).
- CO2 [extracellular space] ⇌ CO2 [cytosol]. CO2 transporter via diffusion, spontaneous (no gene).
- ATP [cytosol] + H2O [cytosol] + Meso-2,6-Diaminoheptanedioate [extracellular space] → Meso-2,6-Diaminoheptanedioate [cytosol] + ADP [cytosol] + H+ [cytosol] + Phosphate [cytosol]. M-diaminopimelic acid ABC transport, no gene assigned.
- H+ [extracellular space] + D-Lactate [extracellular space] ⇌ H+ [cytosol] + D-Lactate [cytosol]. D lactate transport via proton symport, no gene assigned.
- ATP [cytosol] + H2O [cytosol] + Deoxyribose [extracellular space] → ADP [cytosol] + H+ [cytosol] + Phosphate [cytosol] + Deoxyribose [cytosol]. Deoxyribose transport via ABC system, encoded by WP_091364994.1 and WP_091364995.1 and WP_091364998.1 and WP_091365038.1.
- Glycolate [extracellular space] + H+ [extracellular space] ⇌ Glycolate [cytosol] + H+ [cytosol]. Glycolate transport via proton symport, reversible, no gene assigned.
- Guanine [extracellular space] + H+ [extracellular space] → Guanine [cytosol] + H+ [cytosol]. Guanine reversible transport via proton symport, encoded by WP_091363202.1.
- H2O [extracellular space] ⇌ H2O [cytosol]. H2O transport via diffusion, spontaneous (no gene).
- Hydrogen sulfide [extracellular space] ⇌ Hydrogen sulfide [cytosol]. H2St, spontaneous (no gene).
- H+ [extracellular space] + Hypoxanthine [extracellular space] → H+ [cytosol] + Hypoxanthine [cytosol]. Hypoxanthine reversible transport via proton symport, encoded by WP_091363202.1.
- H+ [extracellular space] + Potassium [extracellular space] → H+ [cytosol] + Potassium [cytosol]. Potassium reversible transport  via proton symport, encoded by WP_091364761.1 or (WP_091362602.1 and WP_091364761.1).
- H+ [extracellular space] + L-Lysine [extracellular space] → H+ [cytosol] + L-Lysine [cytosol]. L lysine reversible transport via proton symport, encoded by WP_091365167.1.
- L-Lysine [extracellular space] ⇌ L-Lysine [cytosol]. LYStiDF, encoded by WP_091364711.1.
- Sodium [cytosol] + H+ [extracellular space] → H+ [cytosol] + Sodium [extracellular space]. Sodium proton antiporter  HNA is 11, encoded by WP_091364427.1 or WP_091365463.1 or WP_091365575.1.
- Ammonium [extracellular space] ⇌ Ammonium [cytosol]. Ammonia reversible transport, encoded by WP_091364536.1 (can also be spontaneous).
- NMN [extracellular space] → NMN [cytosol]. NMN permease, no gene assigned.
- O2 [extracellular space] ⇌ O2 [cytosol]. O2 transport  diffusion, spontaneous (no gene).
- H+ [extracellular space] + Phosphate [extracellular space] ⇌ H+ [cytosol] + Phosphate [cytosol]. Phosphate reversible transport via symport, encoded by WP_091364707.1.
- Sodium [extracellular space] + (R)-Pantothenate [extracellular space] ⇌ Sodium [cytosol] + (R)-Pantothenate [cytosol]. Pantothenate sodium symporter, no gene assigned.
- H+ [extracellular space] + L-Proline [extracellular space] ⇌ H+ [cytosol] + L-Proline [cytosol]. L proline reversible transport via proton symport, encoded by WP_091363609.1.
- Sodium [extracellular space] + L-Proline [extracellular space] → Sodium [cytosol] + L-Proline [cytosol]. Na+/Proline-L symporter, encoded by WP_091363609.1.
- H+ [extracellular space] + Putrescine [extracellular space] → H+ [cytosol] + Putrescine [cytosol]. Putrescine transport in via proton symport, reversible, encoded by WP_091362797.1.
- Ornithine [cytosol] + Putrescine [extracellular space] ⇌ Putrescine [cytosol] + Ornithine [extracellular space]. Putrescine/ornithine antiporter, encoded by WP_091362797.1.
- Ornithine [extracellular space] ⇌ Ornithine [cytosol]. Ornithine transport via diffusion, encoded by WP_091364711.1.
- Sodium [extracellular space] + L-Serine [extracellular space] → Sodium [cytosol] + L-Serine [cytosol]. L-serine via sodium symport, encoded by WP_091364184.1.
- 2 Sodium [extracellular space] + Sulfate [extracellular space] → 2 Sodium [cytosol] + Sulfate [cytosol]. SO4t4 2, no gene assigned.
- Spermidine [cytosol] + H+ [extracellular space] → H+ [cytosol] + Spermidine [extracellular space]. Spermidine transport out via proton antiport, encoded by WP_091365578.1.
- Sodium [extracellular space] + L-Threonine [extracellular space] → Sodium [cytosol] + L-Threonine [cytosol]. L-threonine  via sodium symport, encoded by WP_091364184.1.
- H+ [extracellular space] + Xanthosine [extracellular space] ⇌ H+ [cytosol] + Xanthosine [cytosol]. Xanthosine transport in via proton symport, no gene assigned.

Genes: WP_091363024.1, WP_091364900.1, WP_091365227.1, WP_091364711.1, WP_091364994.1, WP_091364995.1, WP_091364998.1, WP_091365038.1, WP_091363202.1, WP_091364761.1, WP_091362602.1, WP_091365167.1, WP_091364427.1, WP_091365463.1, WP_091365575.1, WP_091364536.1, WP_091364707.1, WP_091363609.1, WP_091362797.1, WP_091364184.1, WP_091365578.1